AGORA2 Escherichia coli PA11: Pyrimidine synthesis
Organism: Escherichia coli PA11
23 reactions and 17 genes.

reaction | equation | compartment | EC | gene rule | PMID
CBPS: Carbamoyl-Phosphate Synthase (Glutamine-Hydrolysing) | 2 ATP + L-glutamine + H2O + Bicarbonate => 2 ADP + Carbamoyl phosphate + L-glutamate + 2 H+ + phosphate | cytosol | 6.3.5.5 | 1051349.3.172_4.peg or 1051349.3.173_1.peg | -
ASPCT: aspartate carbamoyltransferase | L-aspartate + Carbamoyl phosphate => N-Carbamoyl-L-aspartate + H+ + phosphate | cytosol | 2.1.3.2 | 1051349.3.5049_5.peg | -
DHORTS: Dihydroorotase | (S)-dihydroorotate + H2O <=> N-Carbamoyl-L-aspartate + H+ | cytosol | 3.5.2.3 | 1051349.3.1501_6.peg | -
CTPS2: CTP Synthase (Glutamine) | ATP + L-glutamine + H2O + UTP => ADP + CTP + L-glutamate + 2 H+ + phosphate | cytosol | 6.3.4.2 | 1051349.3.3446_19.peg | -
DHORD2: dihydoorotic acid dehydrogenase (quinone8) | (S)-dihydroorotate + Ubiquinone-8 => Orotate + Ubiquinol-8 | cytosol | 1.3.5.2 | 1051349.3.1188_12.peg | -
OROTPT: Orotidine-5-phosphate pyrophosphate phosphoribosyltransferase | Orotate + 5-Phospho-alpha-D-ribose 1-diphosphate => Orotidine 5-phosphate + Diphosphate | cytosol | 2.4.2.10 | 1051349.3.4374_13.peg | -
OMPDC: Orotidine-5-Phosphate Decarboxylase | H+ + Orotidine 5-phosphate => CO2 + UMP | cytosol | 4.1.1.23 | 1051349.3.1774_14.peg | -
DHORD5: dihydroorotic acid (menaquinone-8) | (S)-dihydroorotate + Menaquinone 8 => Menaquinol 8 + Orotate | cytosol | 1.3.5.2 | 1051349.3.1188_12.peg | -
URIK1: Uridine Kinase (ATP:Uridine) | ATP + Uridine => ADP + H+ + UMP | cytosol | 2.7.1.213, 2.7.1.48 | BB94_RS11440 | -
URIK10: cytidine kinase (dCTP:Cytidine) | Cytidine + dCTP => CMP + dCDP + H+ | cytosol | 2.7.1.48 | BB94_RS11440 | -
URIK11: cytidine kinase (dUTP:Cytidine) | Cytidine + dUTP => CMP + dUDP + H+ | cytosol | 2.7.1.48 | BB94_RS11440 | -
URIK12: cytidine kinase (dATP:Cytidine) | Cytidine + dATP => CMP + dADP + H+ | cytosol | 2.7.1.48 | BB94_RS11440 | -
URIK13: cytidine kinase (dGTP:Cytidine) | Cytidine + dGTP => CMP + dGDP + H+ | cytosol | 2.7.1.48 | BB94_RS11440 | -
URIK14: cytidine kinase (dTTP:Cytidine) | Cytidine + dTTP => CMP + dTDP + H+ | cytosol | 2.7.1.48 | BB94_RS11440 | -
URIK2: uridine kinase (GTP:Uridine) | GTP + Uridine => GDP + H+ + UMP | cytosol | 2.7.1.48 | BB94_RS11440 | -
URIK3: uridine kinase (ITP:Uridine) | ITP(3-) + Uridine => H+ + IDP(3-) + UMP | cytosol | 2.7.1.48 | BB94_RS11440 | -
URIK4: uridine kinase (UTP:Uridine) | Uridine + UTP => H+ + UDP + UMP | cytosol | 2.7.1.48 | BB94_RS11440 | -
URIK5: uridine kinase (dCTP:Uridine) | dCTP + Uridine => dCDP + H+ + UMP | cytosol | 2.7.1.48 | BB94_RS11440 | -
URIK6: uridine kinase (dUTP:Uridine) | dUTP + Uridine => dUDP + H+ + UMP | cytosol | 2.7.1.48 | BB94_RS11440 | -
URIK7: uridine kinase (dATP:Uridine) | dATP + Uridine => dADP + H+ + UMP | cytosol | 2.7.1.48 | BB94_RS11440 | -
URIK8: uridine kinase (dGTP:Uridine) | dGTP + Uridine => dGDP + H+ + UMP | cytosol | 2.7.1.48 | BB94_RS11440 | -
URIK9: uridine kinase (dTTP:Uridine) | dTTP + Uridine => dTDP + H+ + UMP | cytosol | 2.7.1.48 | BB94_RS11440 | -
YUMPS: yUMP synthetase | alpha-D-Ribose 5-phosphate + uracil <=> H2O + Pseudouridine 5-phosphate | cytosol | 4.2.1.70 | (BB94_RS10215 and BB94_RS06060) or (BB94_RS10850 and BB94_RS22530 and BB94_RS15590 and BB94_RS08790 and BB94_RS16335 and BB94_RS16670) | -

Genes: 1051349.3.5049_5.peg, 1051349.3.172_4.peg, 1051349.3.173_1.peg, 1051349.3.3446_19.peg, 1051349.3.1188_12.peg, 1051349.3.1501_6.peg, 1051349.3.1774_14.peg, 1051349.3.4374_13.peg, BB94_RS11440, BB94_RS10215, BB94_RS06060, BB94_RS10850, BB94_RS22530, BB94_RS15590, BB94_RS08790, BB94_RS16335, BB94_RS16670